Micromonas_commoda_SEED_model (dengxiao01/model_contorl): molybdenum cofactor biosynthesis
Organism: Micromonas commoda
3 reactions and 2 genes.
The model file names no subsystems; reactions are grouped by the subsystem or pathway that their identifiers have in BiGG, VMH, KEGG or MetaCyc, so a group may be only a fragment of its pathway.

1. IscS (rxn26037_c0), EC 2.8.1.7
   L-Cysteine + -Cys- <=> L-Alanine + 3-disulfanylalanine residue  (cytosol_0)
   Genes: 108046

2. IscS (rxn26037_d0), EC 2.8.1.7
   L-Cysteine + -Cys- <=> L-Alanine + 3-disulfanylalanine residue  (stroma_0)
   Genes: 78629

3. IscS (rxn26037_m0), EC 2.8.1.7
   L-Cysteine + -Cys- <=> L-Alanine + 3-disulfanylalanine residue  (mitochondria_0)
   Genes: 108046

Genes: 108046, 78629